model_3HP (SysBioChalmers/workshops): Alanine, aspartate and glutamate metabolism
Organism: Saccharomyces cerevisiae S288C
30 reactions and 26 genes.

- 1-pyrroline-5-carboxylate + 2 H2O + NAD ⇌ H+ + L-glutamate + NADH in the mitochondrion. 1-pyrroline-5-carboxylate dehydrogenase (EC 1.2.1.88), encoded by PUT2.
- L-glutamate + oxaloacetate → 2-oxoglutarate + L-aspartate in the mitochondrion. aspartate transaminase (EC 2.6.1.1), encoded by AAT1.
- 2-oxoglutarate + L-alanine ⇌ L-glutamate + pyruvate in the mitochondrion. L-alanine transaminase (EC 2.6.1.2), encoded by ALT1.
- 2-oxoglutarate + erythro-4-hydroxy-L-glutamic acid → 4-hydroxy-2-oxoglutarate + L-glutamate in the mitochondrion. L-erythro-4-hydroxyglutamate:2-oxoglutarate aminotransferase (EC 2.6.1.1), encoded by AAT1.
- 5'-phosphoribosyl-4-(N-succinocarboxamide)-5-aminoimidazole → AICAR + fumarate in the cytoplasm. adenylosuccinate lyase (AICAR) (EC 4.3.2.2), encoded by ADE13.
- adenylo-succinate ⇌ AMP + fumarate in the cytoplasm. adenylosuccinate lyase (EC 4.3.2.2), encoded by ADE13.
- (N(omega)-L-arginino)succinic acid ⇌ fumarate + L-arginine in the cytoplasm. argininosuccinate lyase (EC 4.3.2.1), encoded by ARG4.
- glyoxylate + L-alanine → L-glycine + pyruvate in the cytoplasm. alanine glyoxylate aminotransferase (EC 2.6.1.44), encoded by AGX1.
- 1-pyrroline-3-hydroxy-5-carboxylic acid + 2 H2O + NAD ⇌ erythro-4-hydroxy-L-glutamic acid + H+ + NADH in the mitochondrion. L-1-pyrroline-3-hydroxy-5-carboxylate dehydrogenase (EC 1.2.1.88), encoded by PUT2.
- H2O + L-4-hydroxyglutamic semialdehyde + NAD ⇌ erythro-4-hydroxy-L-glutamic acid + 2 H+ + NADH in the mitochondrion. L-4-hydroxyglutamate semialdehyde dehydrogenase (EC 1.2.1.88), encoded by PUT2.
- 2-oxoglutarate + gamma-aminobutyrate → L-glutamate + succinic semialdehyde in the cytoplasm. 4-aminobutyrate transaminase (EC 2.6.1.19), encoded by UGA1.
- 2-oxoglutarate + L-aspartate ⇌ L-glutamate + oxaloacetate in the cytoplasm. aspartate transaminase (EC 2.6.1.1), encoded by AAT2.
- H+ + L-glutamate → CO2 + gamma-aminobutyrate in the cytoplasm. glutamate decarboxylase (EC 4.1.1.15), encoded by GAD1.
- H2O + L-glutamate + NAD → 2-oxoglutarate + ammonium + H+ + NADH in the cytoplasm. glutamate dehydrogenase (NAD) (EC 1.4.1.2), encoded by GDH2.
- 2-oxoglutarate + ammonium + H+ + NADPH → H2O + L-glutamate + NADP(+) in the cytoplasm. glutamate dehydrogenase (NADP) (EC 1.4.1.4), encoded by GDH3 or GDH1.
- ammonium + ATP + L-glutamate → ADP + H+ + L-glutamine + phosphate in the cytoplasm. glutamine synthetase (EC 6.3.1.2), encoded by GLN1.
- ATP + H2O + L-aspartate + L-glutamine → AMP + diphosphate + H+ + L-asparagine + L-glutamate in the cytoplasm. asparagine synthase (glutamine-hydrolysing) (EC 6.3.5.4), encoded by ASN2 or ASN1.
- H2O + L-asparagine → ammonium + L-aspartate in the cytoplasm. L-asparaginase (EC 3.5.1.1), encoded by ASP1.
- GTP + IMP + L-aspartate → adenylo-succinate + GDP + 2 H+ + phosphate in the cytoplasm. adenylosuccinate synthase (EC 6.3.4.4), encoded by ADE12.
- ATP + L-aspartate + L-citrulline ⇌ (N(omega)-L-arginino)succinic acid + AMP + diphosphate + H+ in the cytoplasm. argininosuccinate synthase (EC 6.3.4.5), encoded by ARG1.
- carbamoyl phosphate + L-aspartate → H+ + N-carbamoyl-L-aspartate + phosphate in the cytoplasm. aspartate carbamoyltransferase (EC 2.1.3.2, 6.3.5.5), encoded by URA2.
- 2 ATP + bicarbonate + H2O + L-glutamine → 2 ADP + carbamoyl phosphate + 2 H+ + L-glutamate + phosphate in the cytoplasm. carbamoyl-phosphate synthase (glutamine-hydrolysing) (EC 2.1.3.2, 6.3.5.5), encoded by URA2 and CPA2 and CPA1.
- 2-oxoglutarate + H+ + L-glutamine + NADH → 2 L-glutamate + NAD in the cytoplasm. glutamate synthase (NADH2) (EC 1.4.1.14), encoded by GLT1.
- D-fructose 6-phosphate + L-glutamine → alpha-D-glucosamine 6-phosphate + L-glutamate in the cytoplasm. glutamine-fructose-6-phosphate transaminase (EC 2.6.1.16), encoded by YMR084W or GFA1.
- H2O + L-glutamine + PRPP → 5-phosphoribosylamine + diphosphate + L-glutamate in the cytoplasm. phosphoribosylpyrophosphate amidotransferase (EC 2.4.2.14), encoded by ADE4.
- H2O + NADP(+) + succinic semialdehyde → 2 H+ + NADPH + succinate in the cytoplasm. succinate-semialdehyde dehydrogenase (NADP) (EC 1.2.1.16), encoded by UGA2.
- 2-oxoglutarate + erythro-4-hydroxy-L-glutamic acid → 4-hydroxy-2-oxoglutarate + L-glutamate in the cytoplasm. L-erythro-4-hydroxyglutamate:2-oxoglutarate aminotransferase (EC 2.6.1.1), encoded by AAT2.
- 2-oxoglutarate + L-aspartate ⇌ L-glutamate + oxaloacetate in the peroxisome. aspartate transaminase (EC 2.6.1.1), encoded by AAT2.
- 3-(4-hydroxyphenyl)pyruvate + L-glutamate → 2-oxoglutarate + L-tyrosine in the peroxisome. tyrosine transaminase (EC 2.6.1.1), encoded by AAT2.
- 2-oxoglutarate + erythro-4-hydroxy-L-glutamic acid → 4-hydroxy-2-oxoglutarate + L-glutamate in the peroxisome. L-erythro-4-hydroxyglutamate:2-oxoglutarate aminotransferase (EC 2.6.1.1), encoded by AAT2.